Fructose and mannose metabolism in Bifidobacteriaceae bacterium NR044
Subsystem of 2676752.3 (emmamglass/bacterialvaginosis_interactions), a genome-scale metabolic model of Bifidobacteriaceae bacterium NR044. It holds 5 reactions and 5 genes.
The model file names no subsystems; reactions are grouped by the subsystem or pathway that their identifiers have in BiGG, VMH, KEGG or MetaCyc, so a group may be only a fragment of its pathway.
Identifiers like fsl:EJO69_03760 are KEGG genes, often of other species, which seem to stand in for this genome's matching genes.

reaction | equation | compartment | EC | gene rule | PMID
rxn32754_c: D-Mannose 6-phosphate 1,6-phosphomutase | D-Mannose1-phosphate <=> D-mannose-6-phosphate | cytosol | 5.4.2.8 | fsl:EJO69_03760 | -
rxn38459_c: D-Fructose 1-phosphate D-glyceraldehyde-3-phosphate-lyase | D-fructose-1-phosphate <=> D-Glyceraldehyde + Glycerone-phosphate | cytosol | 4.1.2.13 | gva:HMPREF0424_0114 | -
rxn32658_c: ATP:D-fructose 6-phosphotransferase | ATP + D-Fructose <=> ADP + H+ + 6-O-phosphonato-beta-D-fructofuranose | cytosol | 2.7.1.1, 2.7.1.4 | gva:HMPREF0424_0462 | -
rxn06224_c: Protein-N(pai)-phosphohistidine:sugar N(pai)-phosphotransferase | D-Mannitol + Protein N-pros-phosphohistidine <=> 1-O-phosphonato-D-mannitol + Protein histidine | cytosol | 2.7.1.69 | dat:HRM2_08670 | -
rxn33633_c: Mannose-1-Phosphate Guanylyltransferase | GTP + D-Mannose1-phosphate => GDP-mannose + PPi | cytosol | 2.7.7.13 | ful:C4N20_04100 | -

Genes: fsl:EJO69_03760, gva:HMPREF0424_0114, gva:HMPREF0424_0462, dat:HRM2_08670, ful:C4N20_04100